Primary bile acid biosynthesis in Porphyromonas gingivalis 381
Subsystem of 1403335.5 (emmamglass/PATHGENN), a genome-scale metabolic model of Porphyromonas gingivalis 381. It holds 5 reactions and 1 gene.
The model file names no subsystems; reactions are grouped by the subsystem or pathway that their identifiers have in BiGG, VMH, KEGG or MetaCyc, so a group may be only a fragment of its pathway.
Gene identifiers with a prefix, such as pcre:NCTC12858_01299, appear to be sequence matches in KEGG and can belong to other species.

- 7alpha,25-Dihydroxycholesterol + NAD ⇌ 7alpha,25-Dihydroxy-4-cholesten-3-one + NADH + H+ in the cytosol. cholest-5-ene-3beta,7alpha,25-triol:NAD+ 3-oxidoreductase (EC 1.1.1.181), encoded by pcre:NCTC12858_01299.
- 7alpha-Hydroxycholesterol + NAD ⇌ 7alpha-Hydroxycholest-4-en-3-one + NADH + H+ in the cytosol. 3beta-hydroxy-delta5-C27-steroid oxidoreductase (EC 1.1.1.181), encoded by pcre:NCTC12858_01299.
- 3beta,7alpha-Dihydroxy-5-cholestenoate + NAD ⇌ 7alpha-Hydroxy-3-oxo-4-cholestenoate + NADH + H+ in the cytosol. 3beta,7alpha-dihydroxy-5-cholestenoate:NAD+ 3-oxidoreductase (EC 1.1.1.181), encoded by pcre:NCTC12858_01299.
- 7alpha,27-Dihydroxycholesterol + NAD ⇌ 7alpha,26-Dihydroxy-4-cholesten-3-one + NADH + H+ in the cytosol. 7alpha,27-dihydroxycholesterol:NAD+ 3-oxidoreductase (EC 1.1.1.181), encoded by pcre:NCTC12858_01299.
- (24S)-Cholest-5-ene-3beta,7alpha,24-triol + NAD ⇌ 7alpha,24-Dihydroxy-4-cholesten-3-one + NADH + H+ in the cytosol. (24S)-cholest-5-ene-3beta,7alpha,24-triol:NAD+ 3-oxidoreductase (EC 1.1.1.181), encoded by pcre:NCTC12858_01299.